Nucleotide interconversion in Marvinbryantia formatexigens
Subsystem of Marvinbryantia_formatexigens_I_52_DSM_14469 (opencobra/cobratoolbox), a genome-scale metabolic model of Marvinbryantia formatexigens. It holds 54 reactions and 35 genes.

reaction | equation | compartment | EC | gene rule | PMID
2,3-Cyclic UMP 3-nucleotidohydrolase | H2O + 2',3'-cyclic UMP(1-) → H+ + 3'-UMP(2-) | cytosol | - | 478749.5.peg.2947 | -
2,3-Cyclic CMP 3-nucleotidohydrolase | H2O + 2,3-Cyclic CMP → H+ + 3-cmp | cytosol | - | 478749.5.peg.2947 | -
2,3-Cyclic AMP 3-nucleotidohydrolase | H2O + 2,3-Cyclic AMP → H+ + 3'-AMP(2-) | cytosol | - | 478749.5.peg.2947 | -
2,3-Cyclic GMP 3-nucleotidohydrolase | H2O + 2,3-Cyclic GMP → H+ + 3-GMP | cytosol | - | 478749.5.peg.2947 | -
adenylate kinase | ATP + AMP ⇌ 2 ADP | cytosol | 2.7.4.3 | 478749.5.peg.2635 | -
adentylate kinase (GTP) | AMP + GTP ⇌ ADP + GDP | cytosol | 2.7.4.10, 2.7.4.4 | 478749.5.peg.2635 | -
adenylate cyclase | ATP → Diphosphate + 3',5'-cyclic AMP(1-) | cytosol | 4.6.1.1 | 478749.5.peg.3076 | -
adenylosuccinate synthase | GTP + L-aspartate(1-) + IMP → 2 H+ + phosphate + GDP + N6-(1,2-Dicarboxyethyl)-AMP | cytosol | 6.3.4.4 | 478749.5.peg.913 | -
3',5'-bisphosphate nucleotidase | H2O + adenosine 3',5'-bismonophosphate(4-) → phosphate + AMP | cytosol | 3.1.3.7, 3.1.3.97 | - | -
ATPcytidine 5-phosphotransferase | ATP + Cytidine → H+ + ADP + CMP | cytosol | 2.7.1.213, 2.7.1.48 | 478749.5.peg.3954 or 478749.5.peg.497 | -
cytidine kinase (GTP) | GTP + Cytidine → H+ + GDP + CMP | cytosol | 2.7.1.213, 2.7.1.48 | 478749.5.peg.3954 or 478749.5.peg.497 | -
cytidylate kinase (CMP) | ATP + CMP ⇌ ADP + CDP | cytosol | 2.7.4.14, 2.7.4.25 | (478749.5.peg.1091 and 478749.5.peg.4023 and 478749.5.peg.4053 and 478749.5.peg.4081) or 478749.5.peg.1468 or 478749.5.peg.1989 or 478749.5.peg.2165 or (478749.5.peg.3037 and 478749.5.peg.3038) or 478749.5.peg.3056 or 478749.5.peg.3205 or 478749.5.peg.4267 | -
adenylate kinase (CTP) | AMP + CTP ⇌ ADP + CDP | cytosol | - | 478749.5.peg.2635 | -
nucleoside-diphosphate kinase (ATP:CDP) | ATP + CDP ⇌ ADP + CTP | cytosol | 2.7.4.6 | - | -
ribonucleoside-triphosphate reductase (CTP) | CTP + Reduced thioredoxin → H2O + dCTP + Oxidized thioredoxin | cytosol | 1.17.4.2 | 478749.5.peg.2981 and 478749.5.peg.2982 and 478749.5.peg.4137 | -
adenylate kinase (dCTP) | AMP + dCTP ⇌ ADP + dCDP | cytosol | - | 478749.5.peg.2635 | -
cytidylate kinase (dCMP) | ATP + dCMP ⇌ ADP + dCDP | cytosol | 2.7.4.13, 2.7.4.14, 2.7.4.25 | (478749.5.peg.1091 and 478749.5.peg.4023 and 478749.5.peg.4053 and 478749.5.peg.4081) or 478749.5.peg.1468 or 478749.5.peg.1989 or 478749.5.peg.2165 or (478749.5.peg.3037 and 478749.5.peg.3038) or 478749.5.peg.3056 or 478749.5.peg.3205 or 478749.5.peg.4267 | -
nucleoside-diphosphate kinase (ATP:dCDP) | ATP + dCDP ⇌ ADP + dCTP | cytosol | 2.7.4.6 | - | -
deoxyguanylate kinase (dGMP:ATP) | ATP + dGMP ⇌ ADP + dGDP | cytosol | 2.7.4.12, 2.7.4.13, 2.7.4.8 | 478749.5.peg.1298 or 478749.5.peg.610 | -
adenylate kinase (dGTP) | AMP + dGTP ⇌ ADP + dGDP | cytosol | - | 478749.5.peg.2635 | -
Nucleoside-diphosphate kinase (ATP:dGDP) | ATP + dGDP ⇌ ADP + dGTP | cytosol | 2.7.4.6 | - | -
Nucleoside triphosphate tripolyhydrolase | H2O + dGTP → triphosphate(5-) + Deoxyguanosine | cytosol | 3.1.5.1 | 478749.5.peg.2459 and 478749.5.peg.671 | -
adenylate kinase (Inorganic triphosphate) | AMP + triphosphate(5-) ⇌ Diphosphate + ADP | cytosol | 2.7.4.3 | 478749.5.peg.2635 | -
deoxyuridine kinase (ATP:Deoxyuridine) | ATP + Deoxyuridine → H+ + ADP + dUMP | cytosol | 2.7.1.145, 2.7.1.21 | 478749.5.peg.670 | -
thymidylate synthase | dUMP + 5,10-Methylenetetrahydrofolate → 7,8-Dihydrofolate + dTMP | cytosol | 2.1.1.45 | 478749.5.peg.1806 | -
dTMP kinase | ATP + dTMP → ADP + dTDP | cytosol | 2.7.4.12, 2.7.4.13, 2.7.4.9 | - | -
adenylate kinase (dTTP) | AMP + dTTP ⇌ ADP + dTDP | cytosol | - | 478749.5.peg.2635 | -
nucleoside-diphosphate kinase (ATP:dTDP) | ATP + dTDP ⇌ ADP + dTTP | cytosol | 2.7.4.6 | - | -
ATP:dUMP phosphotransferase | ATP + dUMP ⇌ ADP + dUDP | cytosol | - | 478749.5.peg.3727 | -
adenylate kinase (dUTP) | AMP + dUTP ⇌ ADP + dUDP | cytosol | - | 478749.5.peg.2635 | -
Nucleoside-diphosphate kinase (ATP:dUDP) | ATP + dUDP ⇌ ADP + dUTP | cytosol | 2.7.4.6 | - | -
deoxyuridine phosphorylase | phosphate + Deoxyuridine ⇌ 2-Deoxy-D-ribose 1-phosphate + uracil | cytosol | 2.4.2.1, 2.4.2.2, 2.4.2.3 | 478749.5.peg.2540 or (478749.5.peg.3058 and 478749.5.peg.3061) | -
IMP dehydrogenase | H2O + NAD+ + IMP → H+ + NADH + Xanthosine 5'-phosphate | cytosol | 1.1.1.205 | 478749.5.peg.363 | -
GMP synthase | H2O + ATP + L-glutamine + Xanthosine 5'-phosphate → 2 H+ + L-glutamate(1-) + AMP + Diphosphate + GMP | cytosol | 6.3.5.2 | 478749.5.peg.1382 | -
guanylate kinase (GMP:ATP) | ATP + GMP ⇌ ADP + GDP | cytosol | 2.7.4.8 | 478749.5.peg.1298 or 478749.5.peg.610 | -
guanylate kinase (GMPdATP) | dATP + GMP ⇌ GDP + dADP | cytosol | 2.7.4.8 | 478749.5.peg.1298 or 478749.5.peg.610 | -
adenylate kinase (dATP) | AMP + dATP ⇌ ADP + dADP | cytosol | - | 478749.5.peg.2635 | -
Nucleoside-diphosphate kinase (ATP:dADP) | ATP + dADP ⇌ ADP + dATP | cytosol | 2.7.4.6 | - | -
ATP:AMP phosphotransferase Purine metabolism EC:2.7.4.11 | ATP + dAMP(2-) ⇌ ADP + dADP | cytosol | - | 478749.5.peg.2635 | -
nucleoside-diphosphate kinase (ATP:GDP) | ATP + GDP ⇌ GTP + ADP | cytosol | 2.7.4.6 | - | -
nucleoside-diphosphate kinase (ATP:UDP) | ATP + UDP ⇌ ADP + UTP | cytosol | 2.7.4.6 | - | -
CTP synthase (NH3) | ATP + Ammonium + UTP → 2 H+ + phosphate + ADP + CTP | cytosol | 6.3.4.2 | 478749.5.peg.789 | -
UTPcytidine 5-phosphotransferase | UTP + Cytidine → H+ + CMP + UDP | cytosol | - | 478749.5.peg.3954 or 478749.5.peg.497 | -
ribonucleoside-triphosphate reductase (UTP) | Reduced thioredoxin + UTP → H2O + dUTP + Oxidized thioredoxin | cytosol | 1.17.4.2 | 478749.5.peg.2981 and 478749.5.peg.2982 and 478749.5.peg.4137 | -
Uridine triphosphate:AMP phosphotransferase | AMP + UTP ⇌ ADP + UDP | cytosol | - | 478749.5.peg.2635 | -
guanosine-3,5-bis(diphosphate) 3-diphosphatase | H2O + Guanosine 3,5-bis(diphosphate) → Diphosphate + GDP | cytosol | 3.1.7.2 | 478749.5.peg.3429 | -
purine-nucleoside phosphorylase (Adenosine) | phosphate + Adenosine ⇌ Adenine + alpha-D-Ribose 1-phosphate | cytosol | 2.4.2.1 | 478749.5.peg.2540 or 478749.5.peg.3061 | -
purine-nucleoside phosphorylase (Xanthosine) | phosphate + xanthosine ⇌ alpha-D-Ribose 1-phosphate + Xanthine | cytosol | 2.4.2.-, 2.4.2.1 | 478749.5.peg.2540 or 478749.5.peg.3061 | -
ribonucleoside-triphosphate reductase (ATP) | ATP + Reduced thioredoxin → H2O + dATP + Oxidized thioredoxin | cytosol | 1.17.4.2 | 478749.5.peg.2981 and 478749.5.peg.2982 and 478749.5.peg.4137 | -
ribonucleoside-triphosphate reductase (GTP) | GTP + Reduced thioredoxin → H2O + dGTP + Oxidized thioredoxin | cytosol | 1.17.4.2 | 478749.5.peg.2981 and 478749.5.peg.2982 and 478749.5.peg.4137 | -
thymidine kinase (ATP:thymidine) | ATP + Thymidine → H+ + ADP + dTMP | cytosol | 2.7.1.145, 2.7.1.21 | 478749.5.peg.670 | -
UMP kinase | ATP + UMP ⇌ ADP + UDP | cytosol | 2.7.4.14, 2.7.4.22, 2.7.4.4 | 478749.5.peg.3727 | -
ITPcytidine 5-phosphotransferase | Cytidine + ITP(3-) → H+ + CMP + IDP(3-) | cytosol | - | (478749.5.peg.1091 and 478749.5.peg.4023 and 478749.5.peg.4053 and 478749.5.peg.4081) or 478749.5.peg.1468 or 478749.5.peg.1989 or 478749.5.peg.2165 or (478749.5.peg.3037 and 478749.5.peg.3038) or 478749.5.peg.3056 or 478749.5.peg.3205 or 478749.5.peg.4267 | -
nucleoside-diphosphate kinase (ATP:IDP) | ATP + IDP(3-) ⇌ ADP + ITP(3-) | cytosol | 2.7.4.6 | - | -